SRR9221899.asm1 (Gibbons-Lab/2021_microbiome_course_data): Transport, ABC system
Organism: an organism or community that the file does not name
19 reactions and 10 genes.
The model file names no subsystems; reactions are grouped by the subsystem or pathway that their identifiers have in BiGG, VMH, KEGG or MetaCyc, so a group may be only a fragment of its pathway.

1. GABA transport via ABC system  periplasm
   4-Aminobutanoate [periplasm] + ATP [cytosol] + H2O [cytosol] => 4-Aminobutanoate [cytosol] + ADP [cytosol] + H+ [cytosol] + Phosphate [cytosol]
   Genes: k79_108_23 and k79_56_30

2. L Alaninylglutamate  LalaLglu  transport via ABC system  periplasm
   L-alanine-L-glutamate [periplasm] + ATP [cytosol] + H2O [cytosol] => L-alanine-L-glutamate [cytosol] + ADP [cytosol] + H+ [cytosol] + Phosphate [cytosol]
   Genes: (k79_83_18 and k79_83_19 and k79_83_20 and k79_83_21) or (k79_113_59 and k79_83_18 and k79_83_19 and k79_83_20 and k79_83_21) or (k79_38_21 and k79_83_18 and k79_83_19 and k79_83_20 and k79_83_21)

3. L Alaninylhistidine  Ala His  transport via ABC system  periplasm
   L alaninylhistidine [periplasm] + ATP [cytosol] + H2O [cytosol] => ADP [cytosol] + L alaninylhistidine [cytosol] + H+ [cytosol] + Phosphate [cytosol]
   Genes: (k79_83_18 and k79_83_19 and k79_83_20 and k79_83_21) or (k79_113_59 and k79_83_18 and k79_83_19 and k79_83_20 and k79_83_21) or (k79_38_21 and k79_83_18 and k79_83_19 and k79_83_20 and k79_83_21)

4. L Alaninylleucine  Ala Leu  transport via ABC system  periplasm
   L alaninylleucine [periplasm] + ATP [cytosol] + H2O [cytosol] => ADP [cytosol] + L alaninylleucine [cytosol] + H+ [cytosol] + Phosphate [cytosol]
   Genes: (k79_83_18 and k79_83_19 and k79_83_20 and k79_83_21) or (k79_113_59 and k79_83_18 and k79_83_19 and k79_83_20 and k79_83_21) or (k79_38_21 and k79_83_18 and k79_83_19 and k79_83_20 and k79_83_21)

5. L Alaninylthreonine  Ala thr  transport via ABC system  periplasm
   L alaninylthreonine [periplasm] + ATP [cytosol] + H2O [cytosol] => ADP [cytosol] + L alaninylthreonine [cytosol] + H+ [cytosol] + Phosphate [cytosol]
   Genes: (k79_83_18 and k79_83_19 and k79_83_20 and k79_83_21) or (k79_113_59 and k79_83_18 and k79_83_19 and k79_83_20 and k79_83_21) or (k79_38_21 and k79_83_18 and k79_83_19 and k79_83_20 and k79_83_21)

6. L Alaninyltryptophan  Ala Trp  transport via ABC system  periplasm
   L alaninyltryptophan [periplasm] + ATP [cytosol] + H2O [cytosol] => ADP [cytosol] + L alaninyltryptophan [cytosol] + H+ [cytosol] + Phosphate [cytosol]
   Genes: (k79_83_18 and k79_83_19 and k79_83_20 and k79_83_21) or (k79_113_59 and k79_83_18 and k79_83_19 and k79_83_20 and k79_83_21) or (k79_38_21 and k79_83_18 and k79_83_19 and k79_83_20 and k79_83_21)

7. Carnosine transport via ABC system  periplasm
   ATP [cytosol] + L-Carnosine [periplasm] + H2O [cytosol] => ADP [cytosol] + L-Carnosine [cytosol] + H+ [cytosol] + Phosphate [cytosol]
   Genes: (k79_83_18 and k79_83_19 and k79_83_20 and k79_83_21) or (k79_113_59 and k79_83_18 and k79_83_19 and k79_83_20 and k79_83_21) or (k79_38_21 and k79_83_18 and k79_83_19 and k79_83_20 and k79_83_21)

8. L Glycinylglutamine  Gly Gln  transport via ABC system  periplasm
   ATP [cytosol] + L glycinylglutamine [periplasm] + H2O [cytosol] => ADP [cytosol] + L glycinylglutamine [cytosol] + H+ [cytosol] + Phosphate [cytosol]
   Genes: (k79_83_18 and k79_83_19 and k79_83_20 and k79_83_21) or (k79_113_59 and k79_83_18 and k79_83_19 and k79_83_20 and k79_83_21) or (k79_38_21 and k79_83_18 and k79_83_19 and k79_83_20 and k79_83_21)

9. L Glycinylglutamate  Gly Glu  transport via ABC system  periplasm
   ATP [cytosol] + L glycinylglutamate [periplasm] + H2O [cytosol] => ADP [cytosol] + L glycinylglutamate [cytosol] + H+ [cytosol] + Phosphate [cytosol]
   Genes: (k79_83_18 and k79_83_19 and k79_83_20 and k79_83_21) or (k79_113_59 and k79_83_18 and k79_83_19 and k79_83_20 and k79_83_21) or (k79_38_21 and k79_83_18 and k79_83_19 and k79_83_20 and k79_83_21)

10. L Glycinilglycine  Gly Gly  transport via ABC system  periplasm
   ATP [cytosol] + Glycylglycine [periplasm] + H2O [cytosol] => ADP [cytosol] + Glycylglycine [cytosol] + H+ [cytosol] + Phosphate [cytosol]
   Genes: (k79_83_18 and k79_83_19 and k79_83_20 and k79_83_21) or (k79_113_59 and k79_83_18 and k79_83_19 and k79_83_20 and k79_83_21) or (k79_38_21 and k79_83_18 and k79_83_19 and k79_83_20 and k79_83_21)

11. L Glycinylmethionine  Gly Met  transport via ABC system  periplasm
   ATP [cytosol] + L Glycinylmethionine [periplasm] + H2O [cytosol] => ADP [cytosol] + L Glycinylmethionine [cytosol] + H+ [cytosol] + Phosphate [cytosol]
   Genes: (k79_83_18 and k79_83_19 and k79_83_20 and k79_83_21) or (k79_113_59 and k79_83_18 and k79_83_19 and k79_83_20 and k79_83_21) or (k79_38_21 and k79_83_18 and k79_83_19 and k79_83_20 and k79_83_21)

12. L Glycinilphenylalanin  Gly Phe  transport via ABC system  periplasm
   ATP [cytosol] + Glycylphenylalanine [periplasm] + H2O [cytosol] => ADP [cytosol] + Glycylphenylalanine [cytosol] + H+ [cytosol] + Phosphate [cytosol]
   Genes: (k79_83_18 and k79_83_19 and k79_83_20 and k79_83_21) or (k79_113_59 and k79_83_18 and k79_83_19 and k79_83_20 and k79_83_21) or (k79_38_21 and k79_83_18 and k79_83_19 and k79_83_20 and k79_83_21)

13. L Glycinylserine  Gly Ser  transport via ABC system  periplasm
   ATP [cytosol] + L glycinylserine [periplasm] + H2O [cytosol] => ADP [cytosol] + L glycinylserine [cytosol] + H+ [cytosol] + Phosphate [cytosol]
   Genes: (k79_83_18 and k79_83_19 and k79_83_20 and k79_83_21) or (k79_113_59 and k79_83_18 and k79_83_19 and k79_83_20 and k79_83_21) or (k79_38_21 and k79_83_18 and k79_83_19 and k79_83_20 and k79_83_21)

14. L Histidinylglycine  His Gly  transport via ABC system  periplasm
   ATP [cytosol] + H2O [cytosol] + L histidinylglycine [periplasm] => ADP [cytosol] + H+ [cytosol] + L histidinylglycine [cytosol] + Phosphate [cytosol]
   Genes: (k79_83_18 and k79_83_19 and k79_83_20 and k79_83_21) or (k79_113_59 and k79_83_18 and k79_83_19 and k79_83_20 and k79_83_21) or (k79_38_21 and k79_83_18 and k79_83_19 and k79_83_20 and k79_83_21)

15. L Histidinylhistidine  His His  transport via ABC system  periplasm
   ATP [cytosol] + H2O [cytosol] + L histidinylhistidine [periplasm] => ADP [cytosol] + H+ [cytosol] + L histidinylhistidine [cytosol] + Phosphate [cytosol]
   Genes: (k79_83_18 and k79_83_19 and k79_83_20 and k79_83_21) or (k79_113_59 and k79_83_18 and k79_83_19 and k79_83_20 and k79_83_21) or (k79_38_21 and k79_83_18 and k79_83_19 and k79_83_20 and k79_83_21)

16. L leucylleucine  leuleu  transport via ABC system  periplasm
   ATP [cytosol] + H2O [cytosol] + Leucylleucine [periplasm] => ADP [cytosol] + H+ [cytosol] + Leucylleucine [cytosol] + Phosphate [cytosol]
   Genes: (k79_83_18 and k79_83_19 and k79_83_20 and k79_83_21) or (k79_113_59 and k79_83_18 and k79_83_19 and k79_83_20 and k79_83_21) or (k79_38_21 and k79_83_18 and k79_83_19 and k79_83_20 and k79_83_21)

17. Phenylacetaldehyde transport via ABC system  periplasm
   ATP [cytosol] + H2O [cytosol] + Phenylacetaldehyde [periplasm] => ADP [cytosol] + H+ [cytosol] + Phenylacetaldehyde [cytosol] + Phosphate [cytosol]
   Genes: k79_38_2

18. Phenyl ethylamine transport via ABC system  periplasm
   ATP [cytosol] + H2O [cytosol] + Phenethylamine [periplasm] => ADP [cytosol] + H+ [cytosol] + Phenethylamine [cytosol] + Phosphate [cytosol]
   Genes: k79_38_2

19. Urea transport via ABC system (periplasm)
   ATP [cytosol] + H2O [cytosol] + Urea [periplasm] => ADP [cytosol] + H+ [cytosol] + Phosphate [cytosol] + Urea [cytosol]
   Genes: k79_100_157
   Rhea 32803, 32804; MetaNetX MNXR105155

Genes: k79_108_23, k79_56_30, k79_83_18, k79_83_19, k79_83_20, k79_83_21, k79_113_59, k79_38_21, k79_38_2, k79_100_157